824.5 (emmamglass/PATHGENN): Glycolysis / Gluconeogenesis
Organism: Campylobacter gracilis
18 reactions and 20 genes.
The model file names no subsystems; reactions are grouped by the subsystem or pathway that their identifiers have in BiGG, VMH, KEGG or MetaCyc, so a group may be only a fragment of its pathway.
Gene identifiers with a prefix, such as cgra:CGRAC_1640, appear to be sequence matches in KEGG and can belong to other species.

1. Phosphoglucomutase, EC 5.4.2.2, 5.4.2.5
   Glucose-1-phosphate ⇌ D-glucose-6-phosphate  (cytosol)
   Genes: cgra:CGRAC_1640 or scou:SCORR_v1c07590

2. Glucose-6-Phosphate Isomerase, EC 5.1.3.15, 5.3.1.9
   D-glucose-6-phosphate ⇌ beta-D-Glucose 6-phosphate  (cytosol)
   Genes: cgra:CGRAC_0571

3. Glucose-6-Phosphate Isomerase, EC 5.3.1.9
   beta-D-Glucose 6-phosphate ⇌ D-fructose-6-phosphate  (cytosol)
   Genes: cgra:CGRAC_0571

4. Aldehyde Dehydrogenase, Putative (Aldh), EC 1.2.1.3, 1.2.1.5
   Acetaldehyde + H2O + NAD ⇌ NADH + Acetate + 2 H+  (cytosol)
   Genes: cgra:CGRAC_0397

5. 3-PGK, EC 2.7.2.3
   3-Phosphoglycerate + ATP ⇌ 1,3-Bisphospho-D-glycerate + ADP  (cytosol)
   Genes: cgra:CGRAC_1504

6. 3-phosphoglyceraldehyde dehydrogenase, EC 1.2.1.12, 1.2.1.59
   NAD + Phosphate + Glyceraldehyde3-phosphate ⇌ NADH + H+ + 1,3-Bisphospho-D-glycerate  (cytosol)
   Genes: cgra:CGRAC_1505

7. ATP:oxaloacetate carboxy-lyase (transphosphorylating), EC 4.1.1.49
   ATP + Oxaloacetate ⇌ ADP + CO2 + Phosphoenolpyruvate  (cytosol)
   Genes: cgra:CGRAC_0125

8. Gtp:Oxaloacetate Carboxy-Lyase (Adding Gtp;Phosphoenolpyruvate-Forming), EC 4.1.1.32
   Oxaloacetate + GTP ⇌ CO2 + GDP + Phosphoenolpyruvate  (cytosol)
   Genes: tbz:BK011_03200

9. 14-3-2-protein, EC 4.2.1.11
   2-Phospho-D-glycerate ⇌ H2O + Phosphoenolpyruvate  (cytosol)
   Genes: cgra:CGRAC_0091

10. ATP:pyruvate 2-O-phosphotransferase, EC 2.7.1.40
   ADP + Phosphoenolpyruvate + H+ ⇌ ATP + Pyruvate  (cytosol)
   Genes: cgra:CGRAC_0945

11. pyruvate synthase, EC 1.2.7.-, 1.2.7.1
   CoA + Pyruvate + 2 Oxidizedferredoxin ⇌ Acetyl-CoA + CO2 + H+ + 2 Reducedferredoxin  (cytosol)
   Genes: cgra:CGRAC_1974 or cgra:CGRAC_1130 or cgra:CGRAC_1129

12. pyruvate dehydrogenase E1 component alpha subunit, EC 1.2.4.1, 2.2.1.6, 4.1.1.1
   Pyruvate + TPP + H+ → CO2 + 2-Hydroxyethyl-ThPP  (cytosol)
   Genes: cgra:CGRAC_1076 or cgra:CGRAC_1077 or cgra:CGRAC_1923

13. D-fructose 1,6-diphosphatase, EC 3.1.3.11
   1,6-di-O-phosphonato-beta-D-fructofuranose + H2O ⇌ Phosphate + 6-O-phosphonato-beta-D-fructofuranose  (cytosol)
   Genes: cgra:CGRAC_0758

14. RXN-6182, EC 5.3.1.9
   6-O-phosphonato-alpha-D-glucopyranose ⇌ 6-O-phosphonato-beta-D-fructofuranose  (cytosol)
   Genes: cgra:CGRAC_0571

15. Itp:Oxaloacetate Carboxy-Lyase (Adding Itp; Phosphoenolpyruvate-Forming), EC 4.1.1.32
   Oxaloacetate + ITP → CO2 + Phosphoenolpyruvate + IDP  (cytosol)
   Genes: tbz:BK011_03200

16. 1,6-Diphosphofructose aldolase, EC 4.1.2.13
   1,6-di-O-phosphonato-beta-D-fructofuranose ⇌ Glycerone-phosphate + Glyceraldehyde3-phosphate  (cytosol)
   Genes: cgra:CGRAC_0927

17. Triosephosphate Isomerase, EC 5.3.1.1
   Glyceraldehyde3-phosphate ⇌ Glycerone-phosphate  (cytosol)
   Genes: cgra:CGRAC_1503

18. 2-Phospho-D-glycerate 2,3-phosphomutase, EC 5.4.2.1, 5.4.2.11, 5.4.2.12
   3-Phosphoglycerate ⇌ 2-Phospho-D-glycerate  (cytosol)
   Genes: cgra:CGRAC_1537

Genes: cgra:CGRAC_1640, scou:SCORR_v1c07590, cgra:CGRAC_1974, cgra:CGRAC_1130, cgra:CGRAC_1129, cgra:CGRAC_0397, cgra:CGRAC_1504, cgra:CGRAC_0125, cgra:CGRAC_1076, cgra:CGRAC_1077, cgra:CGRAC_1923, cgra:CGRAC_1503, cgra:CGRAC_0758, tbz:BK011_03200, cgra:CGRAC_1505, cgra:CGRAC_0927, cgra:CGRAC_1537, cgra:CGRAC_0091, cgra:CGRAC_0945, cgra:CGRAC_0571